Model Exported from COBRA Toolbox (emilpaulitz/PCM): Lightreactions (part 12 of 16)
Organism: an organism or community that the file does not name
7 reactions and 110 genes.

(continued) and AtCg00580 and AtCg00690 and AtCg00700) or (ATSah_0_CG10620 and ATSah_0_CG10880 and ATSah_0_CG10890 and ATSah_0_CG11620 and ATSah_0_1G15510 and ATSah_0_1G42560 and ATSah_0_1G60130 and ATSah_0_1G70900 and ATSah_0_2G15380 and ATSah_0_2G30860 and ATSah_0_3G30240 and ATSah_0_3G46130 and ATSah_0_4G14820 and AtCg00070 and AtCg00080 and AtCg00220 and AtCg00270 and AtCg00300 and AtCg00550 and AtCg00560 and AtCg00570 and AtCg00580 and AtCg00690 and AtCg00700) or (ATSah_0_CG10480 and ATSah_0_CG10990 and ATSah_0_CG11090 and ATSah_0_CG11420 and ATSah_0_1G15510 and ATSah_0_1G42560 and ATSah_0_1G60130 and ATSah_0_1G70900 and ATSah_0_2G15380 and ATSah_0_2G30860 and ATSah_0_3G30240 and ATSah_0_3G46130 and ATSah_0_4G14820 and AtCg00070 and AtCg00080 and AtCg00220 and AtCg00270 and AtCg00300 and AtCg00550 and AtCg00560 and AtCg00570 and AtCg00580 and AtCg00690 and AtCg00700) or (ATSah_0_CG10480 and ATSah_0_CG10980 and ATSah_0_CG11100 and ATSah_0_CG11420 and ATSah_0_1G15510 and ATSah_0_1G42560 and ATSah_0_1G60130 and ATSah_0_1G70900 and ATSah_0_2G15380 and ATSah_0_2G30860 and ATSah_0_3G30240 and ATSah_0_3G46130 and ATSah_0_4G14820 and AtCg00070 and AtCg00080 and AtCg00220 and AtCg00270 and AtCg00300 and AtCg00550 and AtCg00560 and AtCg00570 and AtCg00580 and AtCg00690 and AtCg00700) or (ATSah_0_CG10480 and ATSah_0_CG10890 and ATSah_0_CG10980 and ATSah_0_CG11620 and ATSah_0_1G15510 and ATSah_0_1G42560 and ATSah_0_1G60130 and ATSah_0_1G70900 and ATSah_0_2G15380 and ATSah_0_2G30860 and ATSah_0_3G30240 and ATSah_0_3G46130 and ATSah_0_4G14820 and AtCg00070 and AtCg00080 and AtCg00220 and AtCg00270 and AtCg00300 and AtCg00550 and AtCg00560 and AtCg00570 and AtCg00580 and AtCg00690 and AtCg00700) or (ATSah_0_CG10480 and ATSah_0_CG10880 and ATSah_0_CG10990 and ATSah_0_CG11620 and ATSah_0_1G15510 and ATSah_0_1G42560 and ATSah_0_1G60130 and ATSah_0_1G70900 and ATSah_0_2G15380 and ATSah_0_2G30860 and ATSah_0_3G30240 and ATSah_0_3G46130 and ATSah_0_4G14820 and AtCg00070 and AtCg00080 and AtCg00220 and AtCg00270 and AtCg00300 and AtCg00550 and AtCg00560 and AtCg00570 and AtCg00580 and AtCg00690 and AtCg00700) or (ATSah_0_CG10560 and ATSah_0_CG10890 and ATSah_0_CG11090 and ATSah_0_CG11420 and ATSah_0_1G15510 and ATSah_0_1G42560 and ATSah_0_1G60130 and ATSah_0_1G70900 and ATSah_0_2G15380 and ATSah_0_2G30860 and ATSah_0_3G30240 and ATSah_0_3G46130 and ATSah_0_4G14820 and AtCg00070 and AtCg00080 and AtCg00220 and AtCg00270 and AtCg00300 and AtCg00550 and AtCg00560 and AtCg00570 and AtCg00580 and AtCg00690 and AtCg00700) or (ATSah_0_CG10560 and ATSah_0_CG10880 and ATSah_0_CG11100 and ATSah_0_CG11420 and ATSah_0_1G15510 and ATSah_0_1G42560 and ATSah_0_1G60130 and ATSah_0_1G70900 and ATSah_0_2G15380 and ATSah_0_2G30860 and ATSah_0_3G30240 and ATSah_0_3G46130 and ATSah_0_4G14820 and AtCg00070 and AtCg00080 and AtCg00220 and AtCg00270 and AtCg00300 and AtCg00550 and AtCg00560 and AtCg00570 and AtCg00580 and AtCg00690 and AtCg00700) or (ATSah_0_CG10660 and ATSah_0_CG10890 and ATSah_0_CG10980 and ATSah_0_CG11420 and ATSah_0_1G15510 and ATSah_0_1G42560 and ATSah_0_1G60130 and ATSah_0_1G70900 and ATSah_0_2G15380 and ATSah_0_2G30860 and ATSah_0_3G30240 and ATSah_0_3G46130 and ATSah_0_4G14820 and AtCg00070 and AtCg00080 and AtCg00220 and AtCg00270 and AtCg00300 and AtCg00550 and AtCg00560 and AtCg00570 and AtCg00580 and AtCg00690 and AtCg00700) or (ATSah_0_CG10660 and ATSah_0_CG10880 and ATSah_0_CG10990 and ATSah_0_CG11420 and ATSah_0_1G15510 and ATSah_0_1G42560 and ATSah_0_1G60130 and ATSah_0_1G70900 and ATSah_0_2G15380 and ATSah_0_2G30860 and ATSah_0_3G30240 and ATSah_0_3G46130 and ATSah_0_4G14820 and AtCg00070 and AtCg00080 and AtCg00220 and AtCg00270 and AtCg00300 and AtCg00550 and AtCg00560 and AtCg00570 and AtCg00580 and AtCg00690 and AtCg00700) or (ATSah_0_CG10560 and ATSah_0_CG10980 and ATSah_0_CG10990 and ATSah_0_CG11420 and ATSah_0_1G15510 and ATSah_0_1G42560 and ATSah_0_1G60130 and ATSah_0_1G70900 and ATSah_0_2G15380 and ATSah_0_2G30860 and ATSah_0_3G30240 and ATSah_0_3G46130 and ATSah_0_4G14820 and AtCg00070 and AtCg00080 and AtCg00220 and AtCg00270 and AtCg00300 and AtCg00550 and AtCg00560 and AtCg00570 and AtCg00580 and AtCg00690 and AtCg00700) or (ATSah_0_CG10560 and ATSah_0_CG10880 and ATSah_0_CG10890 and ATSah_0_CG11620 and ATSah_0_1G15510 and ATSah_0_1G42560 and ATSah_0_1G60130 and ATSah_0_1G70900 and ATSah_0_2G15380 and ATSah_0_2G30860 and ATSah_0_3G30240 and ATSah_0_3G46130 and ATSah_0_4G14820 and AtCg00070 and AtCg00080 and AtCg00220 and AtCg00270 and AtCg00300 and AtCg00550 and AtCg00560 and AtCg00570 and AtCg00580 and AtCg00690 and AtCg00700) or (ATSah_0_CG10620 and ATSah_0_CG10890 and ATSah_0_CG10980 and ATSah_0_CG11420 and ATSah_0_1G15510 and ATSah_0_1G42560 and ATSah_0_1G60130 and ATSah_0_1G70900 and ATSah_0_2G15380 and ATSah_0_2G30860 and ATSah_0_3G30240 and ATSah_0_3G46130 and ATSah_0_4G14820 and AtCg00070 and AtCg00080 and AtCg00220 and AtCg00270 and AtCg00300 and AtCg00550 and AtCg00560 and AtCg00570 and AtCg00580 and AtCg00690 and AtCg00700) or (ATSah_0_CG10620 and ATSah_0_CG10880 and ATSah_0_CG10990 and ATSah_0_CG11420 and ATSah_0_1G15510 and ATSah_0_1G42560 and ATSah_0_1G60130 and ATSah_0_1G70900 and ATSah_0_2G15380 and ATSah_0_2G30860 and ATSah_0_3G30240 and ATSah_0_3G46130 and ATSah_0_4G14820 and AtCg00070 and AtCg00080 and AtCg00220 and AtCg00270 and AtCg00300 and AtCg00550 and AtCg00560 and AtCg00570 and AtCg00580 and AtCg00690 and AtCg00700) or (ATSah_0_CG10210 and ATSah_0_CG10990 and ATSah_0_CG11090 and ATSah_0_CG11620 and ATSah_0_1G15510 and ATSah_0_1G42560 and ATSah_0_1G60130 and ATSah_0_1G70900 and ATSah_0_2G15380 and ATSah_0_2G30860 and ATSah_0_3G30240 and ATSah_0_3G46130 and ATSah_0_4G14820 and AtCg00070 and AtCg00080 and AtCg00220 and AtCg00270 and AtCg00300 and AtCg00550 and AtCg00560 and AtCg00570 and AtCg00580 and AtCg00690 and AtCg00700) or (ATSah_0_CG10210 and ATSah_0_CG10980 and ATSah_0_CG11100 and ATSah_0_CG11620 and ATSah_0_1G15510 and ATSah_0_1G42560 and ATSah_0_1G60130 and ATSah_0_1G70900 and ATSah_0_2G15380 and ATSah_0_2G30860 and ATSah_0_3G30240 and ATSah_0_3G46130 and ATSah_0_4G14820 and AtCg00070 and AtCg00080 and AtCg00220 and AtCg00270 and AtCg00300 and AtCg00550 and AtCg00560 and AtCg00570 and AtCg00580 and AtCg00690 and AtCg00700) or (ATSah_0_CG10480 and ATSah_0_CG10890 and ATSah_0_CG11090 and ATSah_0_CG11420 and ATSah_0_1G15510 and ATSah_0_1G42560 and ATSah_0_1G60130 and ATSah_0_1G70900 and ATSah_0_2G15380 and ATSah_0_2G30860 and ATSah_0_3G30240 and ATSah_0_3G46130 and ATSah_0_4G14820 and AtCg00070 and AtCg00080 and AtCg00220 and AtCg00270 and AtCg00300 and AtCg00550 and AtCg00560 and AtCg00570 and AtCg00580 and AtCg00690 and AtCg00700) or (ATSah_0_CG10480 and ATSah_0_CG10880 and ATSah_0_CG11100 and ATSah_0_CG11420 and ATSah_0_1G15510 and ATSah_0_1G42560 and ATSah_0_1G60130 and ATSah_0_1G70900 and ATSah_0_2G15380 and ATSah_0_2G30860 and ATSah_0_3G30240 and ATSah_0_3G46130 and ATSah_0_4G14820 and AtCg00070 and AtCg00080 and AtCg00220 and AtCg00270 and AtCg00300 and AtCg00550 and AtCg00560 and AtCg00570 and AtCg00580 and AtCg00690 and AtCg00700) or (ATSah_0_CG10480 and ATSah_0_CG10980 and ATSah_0_CG10990 and ATSah_0_CG11420 and ATSah_0_1G15510 and ATSah_0_1G42560 and ATSah_0_1G60130 and ATSah_0_1G70900 and ATSah_0_2G15380 and ATSah_0_2G30860 and ATSah_0_3G30240 and ATSah_0_3G46130 and ATSah_0_4G14820 and AtCg00070 and AtCg00080 and AtCg00220 and AtCg00270 and AtCg00300 and AtCg00550 and AtCg00560 and AtCg00570 and AtCg00580 and AtCg00690 and AtCg00700) or (ATSah_0_CG10480 and ATSah_0_CG10880 and ATSah_0_CG10890 and ATSah_0_CG11620 and ATSah_0_1G15510 and ATSah_0_1G42560 and ATSah_0_1G60130 and ATSah_0_1G70900 and ATSah_0_2G15380 and ATSah_0_2G30860 and ATSah_0_3G30240 and ATSah_0_3G46130 and ATSah_0_4G14820 and AtCg00070 and AtCg00080 and AtCg00220 and AtCg00270 and AtCg00300 and AtCg00550 and AtCg00560 and AtCg00570 and AtCg00580 and AtCg00690 and AtCg00700) or (ATSah_0_CG10660 and ATSah_0_CG10880 and ATSah_0_CG10890 and ATSah_0_CG11420 and ATSah_0_1G15510 and ATSah_0_1G42560 and ATSah_0_1G60130 and ATSah_0_1G70900 and ATSah_0_2G15380 and ATSah_0_2G30860 and ATSah_0_3G30240 and ATSah_0_3G46130 and ATSah_0_4G14820 and AtCg00070 and AtCg00080 and AtCg00220 and AtCg00270 and AtCg00300 and AtCg00550 and AtCg00560 and AtCg00570 and AtCg00580 and AtCg00690 and AtCg00700) or (ATSah_0_CG10560 and ATSah_0_CG10890 and ATSah_0_CG10980 and ATSah_0_CG11420 and ATSah_0_1G15510 and ATSah_0_1G42560 and ATSah_0_1G60130 and ATSah_0_1G70900 and ATSah_0_2G15380 and ATSah_0_2G30860 and ATSah_0_3G30240 and ATSah_0_3G46130 and ATSah_0_4G14820 and AtCg00070 and AtCg00080 and AtCg00220 and AtCg00270 and AtCg00300 and AtCg00550 and AtCg00560 and AtCg00570 and AtCg00580 and AtCg00690 and AtCg00700) or (ATSah_0_CG10560 and ATSah_0_CG10880 and ATSah_0_CG10990 and ATSah_0_CG11420 and ATSah_0_1G15510 and ATSah_0_1G42560 and ATSah_0_1G60130 and ATSah_0_1G70900 and ATSah_0_2G15380 and ATSah_0_2G30860 and ATSah_0_3G30240 and ATSah_0_3G46130 and ATSah_0_4G14820 and AtCg00070 and AtCg00080 and AtCg00220 and AtCg00270 and AtCg00300 and AtCg00550 and AtCg00560 and AtCg00570 and AtCg00580 and AtCg00690 and AtCg00700) or (ATSah_0_CG10210 and ATSah_0_CG11090 and ATSah_0_CG11100 and ATSah_0_CG11420 and ATSah_0_1G15510 and ATSah_0_1G42560 and ATSah_0_1G60130 and ATSah_0_1G70900 and ATSah_0_2G15380 and ATSah_0_2G30860 and ATSah_0_3G30240 and ATSah_0_3G46130 and ATSah_0_4G14820 and AtCg00070 and AtCg00080 and AtCg00220 and AtCg00270 and AtCg00300 and AtCg00550 and AtCg00560 and AtCg00570 and AtCg00580 and AtCg00690 and AtCg00700) or (ATSah_0_CG10620 and ATSah_0_CG10880 and ATSah_0_CG10890 and ATSah_0_CG11420 and ATSah_0_1G15510 and ATSah_0_1G42560 and ATSah_0_1G60130 and ATSah_0_1G70900 and ATSah_0_2G15380 and ATSah_0_2G30860 and ATSah_0_3G30240 and ATSah_0_3G46130 and ATSah_0_4G14820 and AtCg00070 and AtCg00080 and AtCg00220 and AtCg00270 and AtCg00300 and AtCg00550 and AtCg00560 and AtCg00570 and AtCg00580 and AtCg00690 and AtCg00700) or (ATSah_0_CG10210 and ATSah_0_CG10890 and ATSah_0_CG11090 and ATSah_0_CG11620 and ATSah_0_1G15510 and ATSah_0_1G42560 and ATSah_0_1G60130 and ATSah_0_1G70900 and ATSah_0_2G15380 and ATSah_0_2G30860 and ATSah_0_3G30240 and ATSah_0_3G46130 and ATSah_0_4G14820 and AtCg00070 and AtCg00080 and AtCg00220 and AtCg00270 and AtCg00300 and AtCg00550 and AtCg00560 and AtCg00570 and AtCg00580 and AtCg00690 and AtCg00700) or (ATSah_0_CG10210 and ATSah_0_CG10880 and ATSah_0_CG11100 and ATSah_0_CG11620 and ATSah_0_1G15510 and ATSah_0_1G42560 and ATSah_0_1G60130 and ATSah_0_1G70900 and ATSah_0_2G15380 and ATSah_0_2G30860 and ATSah_0_3G30240 and ATSah_0_3G46130 and ATSah_0_4G14820 and AtCg00070 and AtCg00080 and AtCg00220 and AtCg00270 and AtCg00300 and AtCg00550 and AtCg00560 and AtCg00570 and AtCg00580 and AtCg00690 and AtCg00700) or (ATSah_0_CG10210 and ATSah_0_CG10980 and ATSah_0_CG10990 and ATSah_0_CG11620 and ATSah_0_1G15510 and ATSah_0_1G42560 and ATSah_0_1G60130 and ATSah_0_1G70900 and ATSah_0_2G15380 and ATSah_0_2G30860 and ATSah_0_3G30240 and ATSah_0_3G46130 and ATSah_0_4G14820 and AtCg00070 and AtCg00080 and AtCg00220 and AtCg00270 and AtCg00300 and AtCg00550 and AtCg00560 and AtCg00570 and AtCg00580 and AtCg00690 and AtCg00700) or (ATSah_0_CG10480 and ATSah_0_CG10890 and ATSah_0_CG10980 and ATSah_0_CG11420 and ATSah_0_1G15510 and ATSah_0_1G42560 and ATSah_0_1G60130 and ATSah_0_1G70900 and ATSah_0_2G15380 and ATSah_0_2G30860 and ATSah_0_3G30240 and ATSah_0_3G46130 and ATSah_0_4G14820 and AtCg00070 and AtCg00080 and AtCg00220 and AtCg00270 and AtCg00300 and AtCg00550 and AtCg00560 and AtCg00570 and AtCg00580 and AtCg00690 and AtCg00700) or (ATSah_0_CG10480 and ATSah_0_CG10880 and ATSah_0_CG10990 and ATSah_0_CG11420 and ATSah_0_1G15510 and ATSah_0_1G42560 and ATSah_0_1G60130 and ATSah_0_1G70900 and ATSah_0_2G15380 and ATSah_0_2G30860 and ATSah_0_3G30240 and ATSah_0_3G46130 and ATSah_0_4G14820 and AtCg00070 and AtCg00080 and AtCg00220 and AtCg00270 and AtCg00300 and AtCg00550 and AtCg00560 and AtCg00570 and AtCg00580 and AtCg00690 and AtCg00700) or (ATSah_0_CG10560 and ATSah_0_CG10880 and ATSah_0_CG10890 and ATSah_0_CG11420 and ATSah_0_1G15510 and ATSah_0_1G42560 and ATSah_0_1G60130 and ATSah_0_1G70900 and ATSah_0_2G15380 and ATSah_0_2G30860 and ATSah_0_3G30240 and ATSah_0_3G46130 and ATSah_0_4G14820 and AtCg00070 and AtCg00080 and AtCg00220 and AtCg00270 and AtCg00300 and AtCg00550 and AtCg00560 and AtCg00570 and AtCg00580 and AtCg00690 and AtCg00700) or (ATSah_0_CG10210 and ATSah_0_CG10990 and ATSah_0_CG11090 and ATSah_0_CG11420 and ATSah_0_1G15510 and ATSah_0_1G42560 and ATSah_0_1G60130 and ATSah_0_1G70900 and ATSah_0_2G15380 and ATSah_0_2G30860 and ATSah_0_3G30240 and ATSah_0_3G46130 and ATSah_0_4G14820 and AtCg00070 and AtCg00080 and AtCg00220 and AtCg00270 and AtCg00300 and AtCg00550 and AtCg00560 and AtCg00570 and AtCg00580 and AtCg00690 and AtCg00700) or (ATSah_0_CG10210 and ATSah_0_CG10980 and ATSah_0_CG11100 and ATSah_0_CG11420 and ATSah_0_1G15510 and ATSah_0_1G42560 and ATSah_0_1G60130 and ATSah_0_1G70900 and ATSah_0_2G15380 and ATSah_0_2G30860 and ATSah_0_3G30240 and ATSah_0_3G46130 and ATSah_0_4G14820 and AtCg00070 and AtCg00080 and AtCg00220 and AtCg00270 and AtCg00300 and AtCg00550 and AtCg00560 and AtCg00570 and AtCg00580 and AtCg00690 and AtCg00700) or (ATSah_0_CG10210 and ATSah_0_CG10890 and ATSah_0_CG10980 and ATSah_0_CG11620 and ATSah_0_1G15510 and ATSah_0_1G42560 and ATSah_0_1G60130 and ATSah_0_1G70900 and ATSah_0_2G15380 and ATSah_0_2G30860 and ATSah_0_3G30240 and ATSah_0_3G46130 and ATSah_0_4G14820 and AtCg00070 and AtCg00080 and AtCg00220 and AtCg00270 and AtCg00300 and AtCg00550 and AtCg00560 and AtCg00570 and AtCg00580 and AtCg00690 and AtCg00700) or (ATSah_0_CG10210 and ATSah_0_CG10880 and ATSah_0_CG10990 and ATSah_0_CG11620 and ATSah_0_1G15510 and ATSah_0_1G42560 and ATSah_0_1G60130 and ATSah_0_1G70900 and ATSah_0_2G15380 and ATSah_0_2G30860 and ATSah_0_3G30240 and ATSah_0_3G46130 and ATSah_0_4G14820 and AtCg00070 and AtCg00080 and AtCg00220 and AtCg00270 and AtCg00300 and AtCg00550 and AtCg00560 and AtCg00570 and AtCg00580 and AtCg00690 and AtCg00700) or (ATSah_0_CG10480 and ATSah_0_CG10880 and ATSah_0_CG10890 and ATSah_0_CG11420 and ATSah_0_1G15510 and ATSah_0_1G42560 and ATSah_0_1G60130 and ATSah_0_1G70900 and ATSah_0_2G15380 and ATSah_0_2G30860 and ATSah_0_3G30240 and ATSah_0_3G46130 and ATSah_0_4G14820 and AtCg00070 and AtCg00080 and AtCg00220 and AtCg00270 and AtCg00300 and AtCg00550 and AtCg00560 and AtCg00570 and AtCg00580 and AtCg00690 and AtCg00700) or (ATSah_0_CG10210 and ATSah_0_CG10890 and ATSah_0_CG11090 and ATSah_0_CG11420 and ATSah_0_1G15510 and ATSah_0_1G42560 and ATSah_0_1G60130 and ATSah_0_1G70900 and ATSah_0_2G15380 and ATSah_0_2G30860 and ATSah_0_3G30240 and ATSah_0_3G46130 and ATSah_0_4G14820 and AtCg00070 and AtCg00080 and AtCg00220 and AtCg00270 and AtCg00300 and AtCg00550 and AtCg00560 and AtCg00570 and AtCg00580 and AtCg00690 and AtCg00700) or (ATSah_0_CG10210 and ATSah_0_CG10880 and ATSah_0_CG11100 and ATSah_0_CG11420 and ATSah_0_1G15510 and ATSah_0_1G42560 and ATSah_0_1G60130 and ATSah_0_1G70900 and ATSah_0_2G15380 and ATSah_0_2G30860 and ATSah_0_3G30240 and ATSah_0_3G46130 and ATSah_0_4G14820 and AtCg00070 and AtCg00080 and AtCg00220 and AtCg00270 and AtCg00300 and AtCg00550 and AtCg00560 and AtCg00570 and AtCg00580 and AtCg00690 and AtCg00700) or (ATSah_0_CG10210 and ATSah_0_CG10980 and ATSah_0_CG10990 and ATSah_0_CG11420 and ATSah_0_1G15510 and ATSah_0_1G42560 and ATSah_0_1G60130 and ATSah_0_1G70900 and ATSah_0_2G15380 and ATSah_0_2G30860 and ATSah_0_3G30240 and ATSah_0_3G46130 and ATSah_0_4G14820 and AtCg00070 and AtCg00080 and AtCg00220 and AtCg00270 and AtCg00300 and AtCg00550 and AtCg00560 and AtCg00570 and AtCg00580 and AtCg00690 and AtCg00700) or (ATSah_0_CG10210 and ATSah_0_CG10880 and ATSah_0_CG10890 and ATSah_0_CG11620 and ATSah_0_1G15510 and ATSah_0_1G42560 and ATSah_0_1G60130 and ATSah_0_1G70900 and ATSah_0_2G15380 and ATSah_0_2G30860 and ATSah_0_3G30240 and ATSah_0_3G46130 and ATSah_0_4G14820 and AtCg00070 and AtCg00080 and AtCg00220 and AtCg00270 and AtCg00300 and AtCg00550 and AtCg00560 and AtCg00570 and AtCg00580 and AtCg00690 and AtCg00700) or (ATSah_0_CG10210 and ATSah_0_CG10890 and ATSah_0_CG10980 and ATSah_0_CG11420 and ATSah_0_1G15510 and ATSah_0_1G42560 and ATSah_0_1G60130 and ATSah_0_1G70900 and ATSah_0_2G15380 and ATSah_0_2G30860 and ATSah_0_3G30240 and ATSah_0_3G46130 and ATSah_0_4G14820 and AtCg00070 and AtCg00080 and AtCg00220 and AtCg00270 and AtCg00300 and AtCg00550 and AtCg00560 and AtCg00570 and AtCg00580 and AtCg00690 and AtCg00700) or (ATSah_0_CG10210 and ATSah_0_CG10880 and ATSah_0_CG10990 and ATSah_0_CG11420 and ATSah_0_1G15510 and ATSah_0_1G42560 and ATSah_0_1G60130 and ATSah_0_1G70900 and ATSah_0_2G15380 and ATSah_0_2G30860 and ATSah_0_3G30240 and ATSah_0_3G46130 and ATSah_0_4G14820 and AtCg00070 and AtCg00080 and AtCg00220 and AtCg00270 and AtCg00300 and AtCg00550 and AtCg00560 and AtCg00570 and AtCg00580 and AtCg00690 and AtCg00700) or (ATSah_0_CG10210 and ATSah_0_CG10880 and ATSah_0_CG10890 and ATSah_0_CG11420 and ATSah_0_1G15510 and ATSah_0_1G42560 and ATSah_0_1G60130 and ATSah_0_1G70900 and ATSah_0_2G15380 and ATSah_0_2G30860 and ATSah_0_3G30240 and ATSah_0_3G46130 and ATSah_0_4G14820 and AtCg00070 and AtCg00080 and AtCg00220 and AtCg00270 and AtCg00300 and AtCg00550 and AtCg00560 and AtCg00570 and AtCg00580 and AtCg00690 and AtCg00700) or (ATSah_0_CG10340 and ATSah_0_CG10660 and ATSah_0_CG11090 and ATSah_0_CG11100 and ATSah_0_1G15510 and ATSah_0_1G42560 and ATSah_0_1G60130 and ATSah_0_1G70900 and ATSah_0_2G15380 and ATSah_0_2G30860 and ATSah_0_3G30240 and ATSah_0_3G46130 and ATSah_0_4G14820 and AtCg00070 and AtCg00080 and AtCg00220 and AtCg00270 and AtCg00300 and AtCg00550 and AtCg00560 and AtCg00570 and AtCg00580 and AtCg00690 and AtCg00700) or (ATSah_0_CG10340 and ATSah_0_CG10620 and ATSah_0_CG11090 and ATSah_0_CG11100 and ATSah_0_1G15510 and ATSah_0_1G42560 and ATSah_0_1G60130 and ATSah_0_1G70900 and ATSah_0_2G15380 and ATSah_0_2G30860 and ATSah_0_3G30240 and ATSah_0_3G46130 and ATSah_0_4G14820 and AtCg00070 and AtCg00080 and AtCg00220 and AtCg00270 and AtCg00300 and AtCg00550 and AtCg00560 and AtCg00570 and AtCg00580 and AtCg00690 and AtCg00700) or (ATSah_0_CG10340 and ATSah_0_CG10560 and ATSah_0_CG11090 and ATSah_0_CG11100 and ATSah_0_1G15510 and ATSah_0_1G42560 and ATSah_0_1G60130 and ATSah_0_1G70900 and ATSah_0_2G15380 and ATSah_0_2G30860 and ATSah_0_3G30240 and ATSah_0_3G46130 and ATSah_0_4G14820 and AtCg00070 and AtCg00080 and AtCg00220 and AtCg00270 and AtCg00300 and AtCg00550 and AtCg00560 and AtCg00570 and AtCg00580 and AtCg00690 and AtCg00700) or (ATSah_0_CG10340 and ATSah_0_CG10660 and ATSah_0_CG10990 and ATSah_0_CG11090 and ATSah_0_1G15510 and ATSah_0_1G42560 and ATSah_0_1G60130 and ATSah_0_1G70900 and ATSah_0_2G15380 and ATSah_0_2G30860 and ATSah_0_3G30240 and ATSah_0_3G46130 and ATSah_0_4G14820 and AtCg00070 and AtCg00080 and AtCg00220 and AtCg00270 and AtCg00300 and AtCg00550 and AtCg00560 and AtCg00570 and AtCg00580 and AtCg00690 and AtCg00700) or (ATSah_0_CG10340 and ATSah_0_CG10660 and ATSah_0_CG10980 and ATSah_0_CG11100 and ATSah_0_1G15510 and ATSah_0_1G42560 and ATSah_0_1G60130 and ATSah_0_1G70900 and ATSah_0_2G15380 and ATSah_0_2G30860 and ATSah_0_3G30240 and ATSah_0_3G46130 and ATSah_0_4G14820 and AtCg00070 and AtCg00080 and AtCg00220 and AtCg00270 and AtCg00300 and AtCg00550 and AtCg00560 and AtCg00570 and AtCg00580 and AtCg00690 and AtCg00700) or (ATSah_0_CG10340 and ATSah_0_CG10620 and ATSah_0_CG10990 and ATSah_0_CG11090 and ATSah_0_1G15510 and ATSah_0_1G42560 and ATSah_0_1G60130 and ATSah_0_1G70900 and ATSah_0_2G15380 and ATSah_0_2G30860 and ATSah_0_3G30240 and ATSah_0_3G46130 and ATSah_0_4G14820 and AtCg00070 and AtCg00080 and AtCg00220 and AtCg00270 and AtCg00300 and AtCg00550 and AtCg00560 and AtCg00570 and AtCg00580 and AtCg00690 and AtCg00700) or (ATSah_0_CG10340 and ATSah_0_CG10620 and ATSah_0_CG10980 and ATSah_0_CG11100 and ATSah_0_1G15510 and ATSah_0_1G42560 and ATSah_0_1G60130 and ATSah_0_1G70900 and ATSah_0_2G15380 and ATSah_0_2G30860 and ATSah_0_3G30240 and ATSah_0_3G46130 and ATSah_0_4G14820 and AtCg00070 and AtCg00080 and AtCg00220 and AtCg00270 and AtCg00300 and AtCg00550 and AtCg00560 and AtCg00570 and AtCg00580 and AtCg00690 and AtCg00700) or (ATSah_0_CG10340 and ATSah_0_CG10480 and ATSah_0_CG11090 and ATSah_0_CG11100 and ATSah_0_1G15510 and ATSah_0_1G42560 and ATSah_0_1G60130 and ATSah_0_1G70900 and ATSah_0_2G15380 and ATSah_0_2G30860 and ATSah_0_3G30240 and ATSah_0_3G46130 and ATSah_0_4G14820 and AtCg00070 and AtCg00080 and AtCg00220 and AtCg00270 and AtCg00300 and AtCg00550 and AtCg00560 and AtCg00570 and AtCg00580 and AtCg00690 and AtCg00700) or (ATSah_0_CG10150 and ATSah_0_CG10660 and ATSah_0_CG11090 and ATSah_0_CG11100 and ATSah_0_1G15510 and ATSah_0_1G42560 and ATSah_0_1G60130 and ATSah_0_1G70900 and ATSah_0_2G15380 and ATSah_0_2G30860 and ATSah_0_3G30240 and ATSah_0_3G46130 and ATSah_0_4G14820 and AtCg00070 and AtCg00080 and AtCg00220 and AtCg00270 and AtCg00300 and AtCg00550 and AtCg00560 and AtCg00570 and AtCg00580 and AtCg00690 and AtCg00700) or (ATSah_0_CG10340 and ATSah_0_CG10660 and ATSah_0_CG10890 and ATSah_0_CG11090 and ATSah_0_1G15510 and ATSah_0_1G42560 and ATSah_0_1G60130 and ATSah_0_1G70900 and ATSah_0_2G15380 and ATSah_0_2G30860 and ATSah_0_3G30240 and ATSah_0_3G46130 and ATSah_0_4G14820 and AtCg00070 and AtCg00080 and AtCg00220 and AtCg00270 and AtCg00300 and AtCg00550 and AtCg00560 and AtCg00570 and AtCg00580 and AtCg00690 and AtCg00700) or (ATSah_0_CG10340 and ATSah_0_CG10660 and ATSah_0_CG10880 and ATSah_0_CG11100 and ATSah_0_1G15510 and ATSah_0_1G42560 and ATSah_0_1G60130 and ATSah_0_1G70900 and ATSah_0_2G15380 and ATSah_0_2G30860 and ATSah_0_3G30240 and ATSah_0_3G46130 and ATSah_0_4G14820 and AtCg00070 and AtCg00080 and AtCg00220 and AtCg00270 and AtCg00300 and AtCg00550 and AtCg00560 and AtCg00570 and AtCg00580 and AtCg00690 and AtCg00700) or (ATSah_0_CG10340 and ATSah_0_CG10560 and ATSah_0_CG10990 and ATSah_0_CG11090 and ATSah_0_1G15510 and ATSah_0_1G42560 and ATSah_0_1G60130 and ATSah_0_1G70900 and ATSah_0_2G15380 and ATSah_0_2G30860 and ATSah_0_3G30240 and ATSah_0_3G46130 and ATSah_0_4G14820 and AtCg00070 and AtCg00080 and AtCg00220 and AtCg00270 and AtCg00300 and AtCg00550 and AtCg00560 and AtCg00570 and AtCg00580 and AtCg00690 and AtCg00700) or (ATSah_0_CG10340 and ATSah_0_CG10560 and ATSah_0_CG10980 and ATSah_0_CG11100 and ATSah_0_1G15510 and ATSah_0_1G42560 and ATSah_0_1G60130 and ATSah_0_1G70900 and ATSah_0_2G15380 and ATSah_0_2G30860 and ATSah_0_3G30240 and ATSah_0_3G46130 and ATSah_0_4G14820 and AtCg00070 and AtCg00080 and AtCg00220 and AtCg00270 and AtCg00300 and AtCg00550 and AtCg00560 and AtCg00570 and AtCg00580 and AtCg00690 and AtCg00700) or (ATSah_0_CG10340 and ATSah_0_CG10660 and ATSah_0_CG10980 and ATSah_0_CG10990 and ATSah_0_1G15510 and ATSah_0_1G42560 and ATSah_0_1G60130 and ATSah_0_1G70900 and ATSah_0_2G15380 and ATSah_0_2G30860 and ATSah_0_3G30240 and ATSah_0_3G46130 and ATSah_0_4G14820 and AtCg00070 and AtCg00080 and AtCg00220 and AtCg00270 and AtCg00300 and AtCg00550 and AtCg00560 and AtCg00570 and AtCg00580 and AtCg00690 and AtCg00700) or (ATSah_0_CG10150 and ATSah_0_CG10620 and ATSah_0_CG11090 and ATSah_0_CG11100 and ATSah_0_1G15510 and ATSah_0_1G42560 and ATSah_0_1G60130 and ATSah_0_1G70900 and ATSah_0_2G15380 and ATSah_0_2G30860 and ATSah_0_3G30240 and ATSah_0_3G46130 and ATSah_0_4G14820 and AtCg00070 and AtCg00080 and AtCg00220 and AtCg00270 and AtCg00300 and AtCg00550 and AtCg00560 and AtCg00570 and AtCg00580 and AtCg00690 and AtCg00700) or (ATSah_0_CG10340 and ATSah_0_CG10620 and ATSah_0_CG10890 and ATSah_0_CG11090 and ATSah_0_1G15510 and ATSah_0_1G42560 and ATSah_0_1G60130 and ATSah_0_1G70900 and ATSah_0_2G15380 and ATSah_0_2G30860 and ATSah_0_3G30240 and ATSah_0_3G46130 and ATSah_0_4G14820 and AtCg00070 and AtCg00080 and AtCg00220 and AtCg00270 and AtCg00300 and AtCg00550 and AtCg00560 and AtCg00570 and AtCg00580 and AtCg00690 and AtCg00700) or (ATSah_0_CG10340 and ATSah_0_CG10620 and ATSah_0_CG10880 and ATSah_0_CG11100 and ATSah_0_1G15510 and ATSah_0_1G42560 and ATSah_0_1G60130 and ATSah_0_1G70900 and ATSah_0_2G15380 and ATSah_0_2G30860 and ATSah_0_3G30240 and ATSah_0_3G46130 and ATSah_0_4G14820 and AtCg00070 and AtCg00080 and AtCg00220 and AtCg00270 and AtCg00300 and AtCg00550 and AtCg00560 and AtCg00570 and AtCg00580 and AtCg00690 and AtCg00700) or (ATSah_0_CG10340 and ATSah_0_CG10620 and ATSah_0_CG10980 and ATSah_0_CG10990 and ATSah_0_1G15510 and ATSah_0_1G42560 and ATSah_0_1G60130 and ATSah_0_1G70900 and ATSah_0_2G15380 and ATSah_0_2G30860 and ATSah_0_3G30240 and ATSah_0_3G46130 and ATSah_0_4G14820 and AtCg00070 and AtCg00080 and AtCg00220 and AtCg00270 and AtCg00300 and AtCg00550 and AtCg00560 and AtCg00570 and AtCg00580 and AtCg00690 and AtCg00700) or (ATSah_0_CG10340 and ATSah_0_CG10480 and ATSah_0_CG10990 and ATSah_0_CG11090 and ATSah_0_1G15510 and ATSah_0_1G42560 and ATSah_0_1G60130 and ATSah_0_1G70900 and ATSah_0_2G15380 and ATSah_0_2G30860 and ATSah_0_3G30240 and ATSah_0_3G46130 and ATSah_0_4G14820 and AtCg00070 and AtCg00080 and AtCg00220 and AtCg00270 and AtCg00300 and AtCg00550 and AtCg00560 and AtCg00570 and AtCg00580 and AtCg00690 and AtCg00700) or (ATSah_0_CG10340 and ATSah_0_CG10480 and ATSah_0_CG10980 and ATSah_0_CG11100 and ATSah_0_1G15510 and ATSah_0_1G42560 and ATSah_0_1G60130 and ATSah_0_1G70900 and ATSah_0_2G15380 and ATSah_0_2G30860 and ATSah_0_3G30240 and ATSah_0_3G46130 and ATSah_0_4G14820 and AtCg00070 and AtCg00080 and AtCg00220 and AtCg00270 and AtCg00300 and AtCg00550 and AtCg00560 and AtCg00570 and AtCg00580 and AtCg00690 and AtCg00700) or (ATSah_0_CG10150 and ATSah_0_CG10560 and ATSah_0_CG11090 and ATSah_0_CG11100 and ATSah_0_1G15510 and ATSah_0_1G42560 and ATSah_0_1G60130 and ATSah_0_1G70900 and ATSah_0_2G15380 and ATSah_0_2G30860 and ATSah_0_3G30240 and ATSah_0_3G46130 and ATSah_0_4G14820 and AtCg00070 and AtCg00080 and AtCg00220 and AtCg00270 and AtCg00300 and AtCg00550 and AtCg00560 and AtCg00570 and AtCg00580 and AtCg00690 and AtCg00700) or (ATSah_0_CG10150 and ATSah_0_CG10660 and ATSah_0_CG10990 and ATSah_0_CG11090 and ATSah_0_1G15510 and ATSah_0_1G42560 and ATSah_0_1G60130 and ATSah_0_1G70900 and ATSah_0_2G15380 and ATSah_0_2G30860 and ATSah_0_3G30240 and ATSah_0_3G46130 and ATSah_0_4G14820 and AtCg00070 and AtCg00080 and AtCg00220 and AtCg00270 and AtCg00300 and AtCg00550 and AtCg00560 and AtCg00570 and AtCg00580 and AtCg00690 and AtCg00700) or (ATSah_0_CG10150 and ATSah_0_CG10660 and ATSah_0_CG10980 and ATSah_0_CG11100 and ATSah_0_1G15510 and ATSah_0_1G42560 and ATSah_0_1G60130 and ATSah_0_1G70900 and ATSah_0_2G15380 and ATSah_0_2G30860 and ATSah_0_3G30240 and ATSah_0_3G46130 and ATSah_0_4G14820 and AtCg00070 and AtCg00080 and AtCg00220 and AtCg00270 and AtCg00300 and AtCg00550 and AtCg00560 and AtCg00570 and AtCg00580 and AtCg00690 and AtCg00700) or (ATSah_0_CG10040 and ATSah_0_CG10660 and ATSah_0_CG11090 and ATSah_0_CG11100 and ATSah_0_1G15510 and ATSah_0_1G42560 and ATSah_0_1G60130 and ATSah_0_1G70900 and ATSah_0_2G15380 and ATSah_0_2G30860 and ATSah_0_3G30240 and ATSah_0_3G46130 and ATSah_0_4G14820 and AtCg00070 and AtCg00080 and AtCg00220 and AtCg00270 and AtCg00300 and AtCg00550 and AtCg00560 and AtCg00570 and AtCg00580 and AtCg00690 and AtCg00700) or (ATSah_0_CG10340 and ATSah_0_CG10560 and ATSah_0_CG10890 and ATSah_0_CG11090 and ATSah_0_1G15510 and ATSah_0_1G42560 and ATSah_0_1G60130 and ATSah_0_1G70900 and ATSah_0_2G15380 and ATSah_0_2G30860 and ATSah_0_3G30240 and ATSah_0_3G46130 and ATSah_0_4G14820 and AtCg00070 and AtCg00080 and AtCg00220 and AtCg00270 and AtCg00300 and AtCg00550 and AtCg00560 and AtCg00570 and AtCg00580 and AtCg00690 and AtCg00700) or (ATSah_0_CG10340 and ATSah_0_CG10560 and ATSah_0_CG10880 and ATSah_0_CG11100 and ATSah_0_1G15510 and ATSah_0_1G42560 and ATSah_0_1G60130 and ATSah_0_1G70900 and ATSah_0_2G15380 and ATSah_0_2G30860 and ATSah_0_3G30240 and ATSah_0_3G46130 and ATSah_0_4G14820 and AtCg00070 and AtCg00080 and AtCg00220 and AtCg00270 and AtCg00300 and AtCg00550 and AtCg00560 and AtCg00570 and AtCg00580 and AtCg00690 and AtCg00700) or (ATSah_0_CG10340 and ATSah_0_CG10660 and ATSah_0_CG10890 and ATSah_0_CG10980 and ATSah_0_1G15510 and ATSah_0_1G42560 and ATSah_0_1G60130 and ATSah_0_1G70900 and ATSah_0_2G15380 and ATSah_0_2G30860 and ATSah_0_3G30240 and ATSah_0_3G46130 and ATSah_0_4G14820 and AtCg00070 and AtCg00080 and AtCg00220 and AtCg00270 and AtCg00300 and AtCg00550 and AtCg00560 and AtCg00570 and AtCg00580 and AtCg00690 and AtCg00700) or (ATSah_0_CG10340 and ATSah_0_CG10660 and ATSah_0_CG10880 and ATSah_0_CG10990 and ATSah_0_1G15510 and ATSah_0_1G42560 and ATSah_0_1G60130 and ATSah_0_1G70900 and ATSah_0_2G15380 and ATSah_0_2G30860 and ATSah_0_3G30240 and ATSah_0_3G46130 and ATSah_0_4G14820 and AtCg00070 and AtCg00080 and AtCg00220 and AtCg00270 and AtCg00300 and AtCg00550 and AtCg00560 and AtCg00570 and AtCg00580 and AtCg00690 and AtCg00700) or (ATSah_0_CG10340 and ATSah_0_CG10560 and ATSah_0_CG10980 and ATSah_0_CG10990 and ATSah_0_1G15510 and ATSah_0_1G42560 and ATSah_0_1G60130 and ATSah_0_1G70900 and ATSah_0_2G15380 and ATSah_0_2G30860 and ATSah_0_3G30240 and ATSah_0_3G46130 and ATSah_0_4G14820 and AtCg00070 and AtCg00080 and AtCg00220 and AtCg00270 and AtCg00300 and AtCg00550 and AtCg00560 and AtCg00570 and AtCg00580 and AtCg00690 and AtCg00700) or (ATSah_0_CG10150 and ATSah_0_CG10620 and ATSah_0_CG10990 and ATSah_0_CG11090 and ATSah_0_1G15510 and ATSah_0_1G42560 and ATSah_0_1G60130 and ATSah_0_1G70900 and ATSah_0_2G15380 and ATSah_0_2G30860 and ATSah_0_3G30240 and ATSah_0_3G46130 and ATSah_0_4G14820 and AtCg00070 and AtCg00080 and AtCg00220 and AtCg00270 and AtCg00300 and AtCg00550 and AtCg00560 and AtCg00570 and AtCg00580 and AtCg00690 and AtCg00700) or (ATSah_0_CG10150 and ATSah_0_CG10620 and ATSah_0_CG10980 and